One subsystem of 2_gapfilling_blastp (AuReMe/MeneVal), a genome-scale metabolic model of an organism or community that the file does not name: 5 reactions and 10 genes.

1. 2-aceto-2-hydroxy-butyrate synthase
   H+ + pyruvate + 2-oxobutanoate => (S)-2-aceto-2-hydroxybutanoate + CO2  (cytosol)
   Genes: (c0095) or (c4690) or (c0096) or (c4691) or (c4596) or (c4595)

2. Ketol-acid reductoisomerase
   H+ + (S)-2-aceto-2-hydroxybutanoate + NADPH => (R)-2,3-dihydroxy-3-methylpentanoate + NADP+  (cytosol)
   Genes: c4696

3. 2,3-Dihydroxy-3-methylvalerate dehydratase
   (R)-2,3-dihydroxy-3-methylpentanoate => H2O + (3S)-3-methyl-2-oxopentanoate  (cytosol)
   Genes: c4693

4. Branched-chain amino acid aminotransferase
   L-isoleucine + 2-oxoglutarate <=> L-glutamate + (3S)-3-methyl-2-oxopentanoate  (cytosol)
   Genes: c4692

5. L-threo-3-Methylaspartate carboxy-aminomethylmutase
   (2S, 3S)-3-methylaspartate <=> L-glutamate  (cytosol)
   Genes: c4976

Subsystem: L-isoleucine biosynthesis III